777.26 (emmamglass/PATHGENN): fatty acid beta-oxidation II (peroxisome)
Organism: Coxiella burnetii
3 reactions and 4 genes.
The model file names no subsystems; reactions are grouped by the subsystem or pathway that their identifiers have in BiGG, VMH, KEGG or MetaCyc, so a group may be only a fragment of its pathway.
Identifiers like alg:AQULUS_10980 are KEGG genes, often of other species, which seem to stand in for this genome's matching genes.

reaction | equation | compartment | EC | gene rule | PMID
Acyl-Coa Oxidase | Myristoyl-CoA + O2 => H2O2 + (2E)-Tetradecenoyl-CoA | cytosol | 1.3.3.6 | alg:AQULUS_10980 or pvc:G3341_04235 or cbu:CBU_0573 | -
Acyl-Coa Oxidase | O2 + Palmitoyl-CoA => H2O2 + (2E)-Hexadecenoyl-CoA | cytosol | 1.3.3.6 | alg:AQULUS_10980 or pvc:G3341_04235 or cbu:CBU_0573 | -
Acyl-Coa Oxidase | Hexanoyl-CoA + O2 => H2O2 + (2E)-Hexenoyl-CoA | cytosol | 1.3.3.6 | alg:AQULUS_10980 or pvc:G3341_04235 or cbu:CBU_0573 or ctc:CTC_01387 | -